Published model iSB619: Alternate Carbon and Nitrogen source, Amines and Polyamines Metabolism
Organism: Staphylococcus aureus subsp. aureus N315
1 reaction and 1 gene.
The model file names no subsystems; reactions are grouped by the subsystem or pathway that their identifiers have in BiGG, VMH, KEGG or MetaCyc, so a group may be only a fragment of its pathway.

reaction | equation | compartment | EC | gene rule | PMID
betaine-aldehyde dehydrogenase | Betaine aldehyde + H2O + NADP+ -> Glycine betaine + 2 H+ + NADPH | cytosol | 1.2.1.8 | SA2406 | -